homocysteine and cysteine interconversion in an organism or community that the file does not name
Subsystem of filtered-Reactions.tbl (DriesClose/Validation-PaRMMoSaHN), a genome-scale metabolic model of an organism or community that the file does not name. It holds 6 reactions and 3 genes.

reaction | equation | compartment | EC | gene rule | PMID
L-cystathionine cysteine-lyase (deaminating; 2-oxobutanoate-forming) | H2O + Cystathionine => NH3 + 2-Oxobutyrate + L-Cysteine | cytosol | 4.4.1.1, 4.2.1.15 | KMAKEL_01360 or KMAKEL_02960 | -
L-Cysteine hydrogen-sulfide-lyase (deaminating; pyruvate-forming) | H2O + L-Cysteine => Pyruvate + H+ + NH3 + H2S | cytosol | 4.4.1.1, 4.2.1.15 | KMAKEL_01360 or KMAKEL_02960 | -
L-Cystine L-Cysteine-lyase (deaminating) | H2O + L-Cystine <=> Pyruvate + NH3 + Thiocysteine | cytosol | 4.4.1.1, 4.2.1.15 | KMAKEL_01360 or KMAKEL_02960 | -
Selenomethionine methanethiol-lyase (deaminating) | H2O + Selenomethionine <=> NH3 + 2-Oxobutyrate + Methaneselenol | cytosol | 4.4.1.11 | KMAKEL_01360 or KMAKEL_02960 or KMAKEL_12675 | -
Selenocystathionine Lysteine-lyase (deaminating) | H2O + Selenocystathionine <=> NH3 + 2-Oxobutyrate + Selenocysteine | cytosol | 4.4.1.1, 4.2.1.15 | KMAKEL_01360 or KMAKEL_02960 | -
2-Aminobut-2-enoate aminohydrolase (spontaneous) | H2O + 2-Aminobut-2-enoate => NH3 + 2-Oxobutyrate | cytosol | 4.4.1.2 | KMAKEL_01360 or KMAKEL_02960 or KMAKEL_12675 | -